incomplete reductive TCA cycle in an organism or community that the file does not name
Subsystem of NM10 (wtscott31/megasphaera-mjr8396c-gem), a genome-scale metabolic model of an organism or community that the file does not name. It holds 5 reactions and 7 genes.

- ATP + CoA + Succinate <-> ADP + Phosphate + Succinyl-CoA in the cytosol. Succinate:CoA ligase (ADP-forming) (EC 6.2.1.5), no gene assigned. KEGG R00405; MetaNetX MNXR104635.
- L-Malate <-> H2O + Fumarate in the cytosol. (S)-malate hydro-lyase (fumarate-forming) (EC 4.2.1.2), encoded by APHY01000021_1_15 or APHY01000042_1_17 or APHY01000058_1_11. KEGG R01082; MetaNetX MNXR99705.
- H+ + ATP + CoA + Itaconate <-> ADP + Phosphate + Itaconyl-CoA in the cytosol. Itaconate:CoA ligase (ADP-forming) (EC 6.2.1.5), no gene assigned. KEGG R02404; MetaNetX MNXR100884.
- CO2 + H+ + Acetyl-CoA + 2 Reducedferredoxin <-> Pyruvate + CoA + 2 Oxidizedferredoxin in the cytosol. pyruvate ferredoxin oxidoreductase (EC 1.2.7.1), encoded by APHY01000020_1_7 or APHY01000035_1_35 or APHY01000073_1_2.
- Pyruvate + ATP + H2CO3 -> H+ + ADP + Phosphate + Oxaloacetate in the cytosol. Pyruvate:carbon-dioxide ligase (ADP-forming) (EC 6.4.1.1), encoded by APHY01000027_1_32. KEGG R00344; MetaNetX MNXR102391.

Genes: APHY01000027_1_32, APHY01000021_1_15, APHY01000042_1_17, APHY01000058_1_11, APHY01000020_1_7, APHY01000035_1_35, APHY01000073_1_2